Path2Models BMID000000140993: Glycine, serine and threonine metabolism
Organism: Planctomyces brasiliensis (strain ATCC 49424 / DSM 5305 / JCM 21570 / NBRC 103401 / IFAM 1448)
32 reactions and 53 genes.
The model assigns no subsystems; reactions are grouped by the KEGG pathway of their KEGG reaction, so a group may be only a fragment of its pathway. Arrows are two-way because the pipeline did not curate directions.

- H2O + ectoine zwitterion <=> N(4)-acetyl-L-2,4-diaminobutyric acid zwitterion in the intracellular. Ectoine hydro-lyase (EC 4.2.1.108), encoded by Plabr_3302 or MetaCyc_GH5Q_3341_MONOMER.
- H(+) + CoA + N(4)-acetyl-L-2,4-diaminobutyric acid zwitterion <=> acetyl-CoA(4-) + L-2,4-diazaniumylbutyrate in the intracellular. L-2,4-diaminobutyrate acetyltransferase (EC 2.3.1.178), encoded by Plabr_3300 or MetaCyc_GH5Q_3339_MONOMER.
- 2-oxoglutarate + L-2,4-diazaniumylbutyrate <=> L-aspartate 4-semialdehyde + L-glutamate in the intracellular. L-2,4-diaminobutyrate:2-oxoglutarate 4-aminotransferase (EC 2.6.1.-, 2.6.1.76), encoded by Plabr_3301 or MetaCyc_GH5Q_3340_MONOMER.
- H(+) + 4-phosphonato-L-aspartic acid(2-) + NADPH <=> L-aspartate 4-semialdehyde + NADP(+) + phosphate in the intracellular. L-Aspartate-4-semialdehyde:NADP+ oxidoreductase (phosphorylating) (EC 1.2.1.11), encoded by Plabr_3483 or MetaCyc_GH5Q_3524_MONOMER.
- H(+) + NADH(2-) + L-aspartate 4-semialdehyde <=> L-homoserine zwitterion + NAD(+) in the intracellular. L-Homoserine:NAD+ oxidoreductase (EC 1.1.1.3), encoded by Plabr_1363.
- H(+) + L-aspartate 4-semialdehyde + NADPH <=> L-homoserine zwitterion + NADP(+) in the intracellular. L-homoserine:NADP+ oxidoreductase (EC 1.1.1.3), encoded by Plabr_1363 or MetaCyc_GH5Q_1382_MONOMER.
- H(+) + O-phosphonato-L-homoserine(2-) + ADP <=> ATP + L-homoserine zwitterion in the intracellular. ATP:L-homoserine O-phosphotransferase (EC 2.7.1.39), no gene assigned.
- H(+) + 3-hydroxypyruvate + NADPH <=> D-glycerate + NADP(+) in the intracellular. D-Glycerate:NADP+ 2-oxidoreductase (EC 1.1.1.79, 1.1.1.81, 1.1.1.92), encoded by Plabr_3433.
- H(+) + NADH(2-) + 3-hydroxypyruvate <=> D-glycerate + NAD(+) in the intracellular. D-Glycerate:NAD+ 2-oxidoreductase (EC 1.1.1.26, 1.1.1.29, 1.1.1.79, 1.1.1.81), encoded by Plabr_3433.
- H(+) + 2-phospho-D-glycerate + ADP <=> D-glycerate + ATP in the intracellular. ATP:(R)-glycerate 2-phosphotransferase (EC 2.7.1.165, 2.7.1.31), encoded by MetaCyc_GH5Q_3474_MONOMER.
- H(+) + 3-phospho-D-glycerate + ADP <=> D-glycerate + ATP in the intracellular. ATP:(R)-glycerate 3-phosphotransferase (EC 2.7.1.31), encoded by MetaCyc_GH5Q_3474_MONOMER.
- H(+) + NADH(2-) + 3-phospho-hydroxypyruvate <=> 3-phospho-D-glycerate + NAD(+) in the intracellular. 3-Phospho-D-glycerate:NAD+ 2-oxidoreductase (EC 1.1.1.95), encoded by Plabr_0536 or Plabr_2391 or MetaCyc_GH5Q_544_MONOMER or MetaCyc_GH5Q_2000_MONOMER or MetaCyc_GH5Q_2424_MONOMER.
- 3-phospho-D-glycerate <=> 2-phospho-D-glycerate in the intracellular. 2-Phospho-D-glycerate 2,3-phosphomutase (EC 5.4.2.1, 5.4.2.4), encoded by Plabr_0071 or Plabr_1448 or Plabr_1605 or Plabr_2414 or MetaCyc_GH5Q_1628_MONOMER or MetaCyc_GH5Q_2447_MONOMER or MetaCyc_GH5Q_72_MONOMER or MetaCyc_GH5Q_1468_MONOMER.
- 2 H(+) + NADH(2-) + L-2-amino-3-oxobutanoate <=> L-threonine zwitterion + NAD(+) in the intracellular. L-threonine:NAD+ oxidoreductase (EC 1.1.1.103), encoded by Plabr_1087 or MetaCyc_GH5Q_1102_MONOMER.
- H(+) + NADH(2-) + lipoylprotein <=> dihydrolipoylprotein + NAD(+) in the intracellular. dihydrolipoylprotein:NAD+ oxidoreductase (EC 1.8.1.4), encoded by Plabr_0429 or Plabr_4534.
- NH4(+) + dihydrolipoylprotein + (6R)-5,10-methylenetetrahydrofolate <=> (6S)-5,6,7,8-tetrahydrofolate + S(8)-aminomethyldihydrolipoylprotein in the intracellular. S-aminomethyldihydrolipoylprotein:(6S)-tetrahydrofolate aminomethyltransferase (ammonia-forming) (EC 2.1.2.10), encoded by Plabr_2862 or Plabr_2881.
- CO(2) + S(8)-aminomethyldihydrolipoylprotein <=> glycine + lipoylprotein in the intracellular. glycine:lipoylprotein oxidoreductase (decarboxylating and acceptor-aminomethylating) (EC 1.4.4.2), encoded by Plabr_1995 or Plabr_1996.
- glycine + acetaldehyde <=> L-allothreonine zwitterion in the intracellular. L-Allothreonine acetaldehyde-lyase (EC 4.1.2.48, 4.1.2.49, 4.1.2.5), encoded by Plabr_3537.
- (6R)-5,10-methylenetetrahydrofolate + H2O + glycine <=> L-serine + (6S)-5,6,7,8-tetrahydrofolate in the intracellular. 5,10-Methylenetetrahydrofolate:glycine hydroxymethyltransferase (EC 2.1.2.1), encoded by Plabr_2881 or Plabr_2862 or MetaCyc_GH5Q_2917_MONOMER.
- NH4(+) + pyruvate <=> L-serine in the intracellular. L-serine ammonia-lyase (EC 4.2.1.13, 4.3.1.15, 4.3.1.17, 4.3.1.19), encoded by Plabr_1825 or MetaCyc_GH5Q_1849_MONOMER.
- H2O + D-glyceraldehyde 3-phosphate + L-tryptophan zwitterion <=> L-serine + (1S,2R)-1-C-(indol-3-yl)glycerol 3-phosphate(2-) in the intracellular. L-serine hydro-lyase [adding 1-C-(indol-3-yl)glycerol 3-phosphate; L-tryptophan and glyceraldehyde-3-phosphate-forming] (EC 4.2.1.20), encoded by Plabr_1902 or Plabr_1903 or MetaCyc_GH5Q_1927_MONOMER or MetaCyc_GH5Q_1928_MONOMER.
- L-serine + glyoxylate <=> glycine + 3-hydroxypyruvate in the intracellular. L-Serine:glyoxylate aminotransferase (EC 2.6.1.45), encoded by Plabr_2881.
- glycine + acetaldehyde <=> L-threonine zwitterion in the intracellular. L-threonine acetaldehyde-lyase (glycine-forming) (EC 4.1.2.48, 4.1.2.5), encoded by Plabr_3537 or MetaCyc_GH5Q_3579_MONOMER.
- O-phosphonato-L-homoserine(2-) + H2O <=> L-threonine zwitterion + phosphate in the intracellular. O-phospho-L-homoserine phosphate-lyase (adding water;L-threonine-forming) (EC 4.2.3.1, 4.2.99.2), encoded by Plabr_2531 or MetaCyc_GH5Q_2564_MONOMER.
- NH4(+) + 2-oxobutanoate <=> L-threonine zwitterion in the intracellular. L-threonine ammonia-lyase (2-oxobutanoate-forming) (EC 4.3.1.19), no gene assigned.
- H(+) + CoA + L-2-amino-3-oxobutanoate <=> acetyl-CoA(4-) + glycine in the intracellular. Acetyl-CoA:glycine C-acetyltransferase (EC 2.3.1.29, 2.3.1.37), encoded by Plabr_1302 or MetaCyc_GH5Q_1319_MONOMER.
- H2O + O-phospho-L-serine <=> L-serine + phosphate in the intracellular. O-phospho-L-serine phosphohydrolase (EC 3.1.3.2, 3.1.3.26, 3.1.3.3, 3.1.3.8), no gene assigned.
- 2-oxoglutarate + O-phospho-L-serine <=> 3-phospho-hydroxypyruvate + L-glutamate in the intracellular. 3-Phosphoserine:2-oxoglutarate aminotransferase (EC 2.6.1.52), encoded by Plabr_0485 or MetaCyc_GH5Q_493_MONOMER.
- ATP + L-aspartate(1-) <=> 4-phosphonato-L-aspartic acid(2-) + ADP in the intracellular. ATP:L-aspartate 4-phosphotransferase (EC 2.7.2.4), encoded by Plabr_3561 or MetaCyc_GH5Q_3603_MONOMER.
- homocysteine zwitterion + betaine <=> N,N-dimethylglycine zwitterion + L-methionine zwitterion in the intracellular. Trimethylaminoacetate:L-homosysteine S-methyltransferase (EC 2.1.1.5), encoded by Plabr_0112 or Plabr_2290.
- NH4(+) + hydrogen peroxide + methylglyoxal <=> ammonioacetone + H2O + dioxygen in the intracellular. aminoacetone:oxygen oxidoreductase(deaminating) (EC 1.4.3.21, 1.4.3.4), no gene assigned.
- 2-oxoglutarate + ectoine zwitterion + dioxygen <=> 5-hydroxyectoine + CO(2) + succinate(2-) in the intracellular. R08050 (EC 1.14.11.-), encoded by Plabr_3303.